One subsystem of 2378.0 (lanl/friendlyNets), a genome-scale metabolic model of Sporomusa ovata: 24 reactions and 16 genes.
The model file names no subsystems; reactions are grouped by the subsystem or pathway that their identifiers have in BiGG, VMH, KEGG or MetaCyc, so a group may be only a fragment of its pathway.

1. (3R)-3-Hydroxybutanoyl-[acyl-carrier-protein] hydro-lyase, EC 2.3.1.85, 2.3.1.86, 4.2.1.58
   (R)-3-Hydroxyoctanoyl-[acyl-carrier protein] <=> (2E)-Octenoyl-[acp] + H2O  (cytosol)
   Genes: WP_021169314.1

2. (3R)-3-Hydroxybutanoyl-[acyl-carrier-protein] hydro-lyase, EC 4.2.1.58
   (R)-3-Hydroxybutanoyl-[acyl-carrier protein] <=> But-2-enoyl-[acyl-carrier protein] + H2O  (cytosol)
   Genes: WP_021169314.1

3. (3R)-3-Hydroxypalmitoyl-[acyl-carrier-protein] hydro-lyase, EC 2.3.1.85, 2.3.1.86, 4.2.1.59
   HMA <=> (2E)-Tetradecenoyl-[acp] + H2O  (cytosol)
   Genes: WP_021169314.1

4. (3R)-3-Hydroxypalmitoyl-[acyl-carrier-protein]:NADP+ oxidoreductase, EC 1.1.1.100, 2.3.1.85, 2.3.1.86
   R-3-hydroxypalmitoyl-acyl-carrierprotein- + NADP <=> 3-oxohexadecanoyl-acp + NADPH  (cytosol)
   Genes: WP_021171329.1 or WP_021167512.1

5. (3R)-3-Hydroxydodecanoyl-[acyl-carrier-protein]:NADP+ oxidoreductase, EC 1.1.1.100, 2.3.1.85, 2.3.1.86
   D-3-Hydroxydodecanoyl-[acp] + NADP <=> NADPH + 3-oxododecanoyl-acp  (cytosol)
   Genes: WP_021171329.1 or WP_021167512.1

6. (3R)-3-Hydroxydecanoyl-[acyl-carrier-protein]:NADP+ oxidoreductase, EC 1.1.1.100, 2.3.1.85, 2.3.1.86
   (R)-3-Hydroxydecanoyl-[acyl-carrier protein] + NADP <=> 3-oxodecanoyl-acp + NADPH + H+  (cytosol)
   Genes: WP_021171329.1 or WP_021167512.1

7. (3R)-3-Hydroxyhexanoyl-[acyl-carrier-protein]:NADP+ oxidoreductase, EC 1.1.1.100, 2.3.1.85, 2.3.1.86
   D-3-Hydroxyhexanoyl-[acp] + NADP <=> NADPH + 3-Oxohexanoyl-[acp]  (cytosol)
   Genes: WP_021171329.1 or WP_021167512.1

8. (3R)-3-Hydroxybutanoyl-[acyl-carrier-protein] hydro-lyase, EC 2.3.1.85, 2.3.1.86, 4.2.1.58
   D-3-Hydroxyhexanoyl-[acp] <=> (2E)-Hexenoyl-[acp] + H2O  (cytosol)
   Genes: WP_021169314.1

9. (3R)-3-Hydroxybutanoyl-[acyl-carrier protein]:NADP+ oxidoreductase, EC 1.1.1.100, 2.3.1.85, 2.3.1.86
   NADP + (R)-3-Hydroxybutanoyl-[acyl-carrier protein] <=> NADPH + Acetoacetyl-ACP  (cytosol)
   Genes: WP_021171329.1 or WP_021167512.1

10. Palmitate:CoA ligase (AMP-forming), EC 6.2.1.3
   Palmitate + ATP + CoA => Palmitoyl-CoA + PPi + AMP + H+  (cytosol)
   Genes: WP_021170755.1 or WP_028972148.1 or WP_021166518.1

11. (3R)-3-Hydroxytetradecanoyl-[acyl-carrier-protein]:NADP+ oxidoreductase, EC 1.1.1.100, 2.3.1.85, 2.3.1.86
   NADP + HMA <=> NADPH + 3-oxotetradecanoyl-acp  (cytosol)
   Genes: WP_021171329.1 or WP_021167512.1

12. (3R)-3-Hydroxybutanoyl-[acyl-carrier-protein] hydro-lyase, EC 2.3.1.85, 2.3.1.86, 4.2.1.58
   D-3-Hydroxydodecanoyl-[acp] <=> (2E)-Dodecenoyl-[acp] + H2O  (cytosol)
   Genes: WP_021169314.1

13. Acetyl-CoA:carbon-dioxide ligase (ADP-forming), EC 6.4.1.2
   ATP + Acetyl-CoA + H2CO3 => ADP + Phosphate + H+ + Malonyl-CoA  (cytosol)
   Genes: WP_021167220.1 or WP_021167218.1 or WP_021167218.1

14. Malonyl-CoA:[acyl-carrier-protein] S-malonyltransferase, EC 2.3.1.39, 2.3.1.85, 2.3.1.86
   H+ + Malonyl-CoA + ACP <=> CoA + Malonyl-acyl-carrierprotein-  (cytosol)
   Genes: WP_021170800.1 or WP_021171441.1 or WP_021171434.1 or WP_021167511.1 or WP_021167513.1

15. butyryl-[acyl-carrier protein]:malonyl-[acyl-carrier-protein] C-acyltransferase (decarboxylating), EC 2.3.1.179, 2.3.1.180, 2.3.1.41
   Butyryl-ACP + Malonyl-acyl-carrierprotein- => 3-Oxohexanoyl-[acp] + CO2 + ACP  (cytosol)
   Genes: WP_021167515.1

16. acetyl-CoA:[acyl-carrier-protein] S-acetyltransferase, EC 2.3.1.179, 2.3.1.180, 2.3.1.38
   Acetyl-CoA + ACP <=> CoA + Acetyl-ACP  (cytosol)
   Genes: WP_021167513.1

17. Acyl-[acyl-carrier-protein]:malonyl-[acyl-carrier-protein] C-acyltransferase (decarboxylating), EC 2.3.1.179, 2.3.1.180, 2.3.1.41
   Acetyl-ACP + Malonyl-acyl-carrierprotein- => CO2 + Acetoacetyl-ACP + ACP  (cytosol)
   Genes: WP_021167515.1

18. hexanoyl-[acyl-carrier protein]:malonyl-[acyl-carrier-protein] C-acyltransferase (decarboxylating), EC 2.3.1.179, 2.3.1.180, 2.3.1.41
   Hexanoyl-ACP + H+ + Malonyl-acyl-carrierprotein- => 3-oxooctanoyl-acp + CO2 + ACP  (cytosol)
   Genes: WP_021167515.1

19. (3R)-3-Hydroxyoctanoyl-[acyl-carrier-protein]:NADP+ oxidoreductase, EC 1.1.1.100, 2.3.1.85, 2.3.1.86
   NADP + (R)-3-Hydroxyoctanoyl-[acyl-carrier protein] <=> NADPH + H+ + 3-oxooctanoyl-acp  (cytosol)
   Genes: WP_021171329.1 or WP_021167512.1

20. FabH, EC 2.3.1.180
   Acetyl-CoA + Malonyl-acyl-carrierprotein- => Acetoacetyl-ACP + CoA + CO2  (cytosol)
   Genes: WP_169534925.1 or WP_169534921.1

21. Decanoyl-[acyl-carrier protein]:malonyl-[acyl-carrier-protein] C-acyltransferase (decarboxylating), EC 2.3.1.179, 2.3.1.180, 2.3.1.41
   Decanoyl-ACP + Malonyl-acyl-carrierprotein- => 3-oxododecanoyl-acp + CO2 + ACP  (cytosol)
   Genes: WP_021167515.1

22. dodecanoyl-[acyl-carrier-protein]:malonyl-[acyl-carrier-protein] C-acyltransferase (decarboxylating), EC 2.3.1.179, 2.3.1.180, 2.3.1.41
   Dodecanoyl-ACP + Malonyl-acyl-carrierprotein- => 3-oxotetradecanoyl-acp + CO2 + ACP  (cytosol)
   Genes: WP_021167515.1

23. Tetradecanoyl-[acyl-carrier protein]:malonyl-[acyl-carrier-protein] C-acyltransferase (decarboxylating), EC 2.3.1.179, 2.3.1.180, 2.3.1.41
   Myristoyl-ACP + Malonyl-acyl-carrierprotein- => CO2 + 3-oxohexadecanoyl-acp + ACP  (cytosol)
   Genes: WP_021167515.1

24. Octanoyl-[acyl-carrier protein]:malonyl-[acyl-carrier-protein] C-acyltransferase (decarboxylating), EC 2.3.1.179, 2.3.1.180, 2.3.1.41
   Octanoyl-ACP + Malonyl-acyl-carrierprotein- => CO2 + 3-oxodecanoyl-acp + ACP  (cytosol)
   Genes: WP_021167515.1

Subsystem: Fatty acid biosynthesis